AGORA2 Prevotella buccalis ATCC 35310, a genome-scale metabolic model of Prevotella buccalis ATCC 35310: subsystems with one or two reactions
Reactions are grouped by the subsystem they have in other AGORA2 strains.

Aminobenzoate degradation
1. 4-Nitrophenyl phosphate phosphohydrolase, EC 3.1.3.1, 3.1.3.2, 3.1.3.41
   4-nitrophenyl phosphate(2-) + Water -> proton + hydrogenphosphate + 4-Hydroxynitrobenzene, p-Nitrophenol  (cytoplasm)
   Genes: HMPREF0650_RS07630 or HMPREF0650_RS01160 or HMPREF0650_RS09900

Pentose and glucuronate interconversions
1. arabinose-5-phosphate isomerase, EC 5.3.1.13
   D-ribulose 5-phosphate(2-) <-> D-Arabinose 5-phosphate  (cytoplasm)
   Genes: HMPREF0650_RS02260
2. L-arabinitol:NADP oxidoreductase, EC 1.1.1.21
   L-arabinitol + Nicotinamide adenine dinucleotide phosphate <-> L-arabinose + proton + Nicotinamide adenine dinucleotide phosphate - reduced  (cytoplasm)
   Genes: HMPREF0650_RS08065

Glutathione metabolism
1. Alanyl Aminopeptidase (Cys-Gly), EC 3.4.11.1, 3.4.11.2, 3.4.11.23, 3.4.13.-, 3.4.13.18
   L-cysteinylglycine + Water -> L-cysteine + Glycine  (cytoplasm)
   Genes: HMPREF0650_RS07700 or HMPREF0650_RS06990 or HMPREF0650_RS06595
2. glutathione disulfide reductase, EC 1.8.1.7
   2 Reduced glutathione + Nicotinamide adenine dinucleotide phosphate <-> Oxidized glutathione + proton + Nicotinamide adenine dinucleotide phosphate - reduced  (cytoplasm)

Biotin metabolism
1. 8-amino-7-oxononanoate synthase, EC 2.3.1.47
   L-alanine + proton + Pimeloyl-CoA <-> 8-Amino-7-oxononanoate + Carbon dioxide + Coenzyme A  (cytoplasm)
   Genes: HMPREF0650_RS07125

Butanoate metabolism
1. Butyrate kinase, reversible, EC 2.7.2.7
   ATP + Butyrate <-> ADP + Butanoyl phosphate  (cytoplasm)
   Genes: HMPREF0650_RS00080
2. Phosphate butyryltransferase (EC 2.3.1.19)
   Butanoyl-CoA + hydrogenphosphate <-> Butanoyl phosphate + Coenzyme A  (cytoplasm)
   Genes: HMPREF0650_RS00075

Lysine metabolism
1. diaminopimelate decarboxylase, EC 4.1.1.20
   meso-2,6-Diaminoheptanedioate + proton -> Carbon dioxide + L-lysine  (cytoplasm)
   Genes: HMPREF0650_RS08045 or HMPREF0650_RS04985
2. L-2-Amino-6-oxopimelate conversion to 2,3,4,5-Tetrahydrodipicolinate (spontaneous)
   L-2-Amino-6-oxopimelate -> Water + proton + 2,3,4,5-Tetrahydrodipicolinate  (cytoplasm)

Nucleotide sugar metabolism
1. Glucose-1-Phosphate Thymidylyltransferase, EC 2.7.7.24
   dTTP + D-Glucose 1-phosphate + proton -> dTDP-glucose(2-) + Diphosphate  (cytoplasm)
   Genes: HMPREF0650_RS10325
2. DTDPglucose 4, 6-Dehydratase, EC 4.2.1.46
   dTDP-glucose(2-) -> dTDP-4-dehydro-6-deoxy-alpha-D-glucose(2-) + Water  (cytoplasm)
   Genes: HMPREF0650_RS07820 or HMPREF0650_RS09865

Urea cycle
1. L-Glutamate 5-Semialdehyde Dehydratase (Spontaneous)
   L-Glutamate 5-semialdehyde -> 1-Pyrroline-5-carboxylate + Water + proton  (cytoplasm)

Heparan sulfate degradation
1. B-galactosidase (Lactulose)
   Water + Lactulose -> D-Fructose + D-Galactose  (cytoplasm)
   Genes: 679190.3.182_12.peg

tRNA Charging
1. Glutamyl-tRNA synthetase, EC 6.1.1.17
   ATP + L-glutamate + tRNA (Glu) -> AMP + L-Glutamyl-tRNA(Glu) + Diphosphate  (cytoplasm)
   Genes: HMPREF0650_RS11145

Tetrahydrobiopterin metabolism
1. GTP Cyclohydrolase I, EC 3.5.4.16
   GTP + Water -> 7,8-dihydroneopterin 3-triphosphate(4-) + Formate + proton  (cytoplasm)
   Genes: HMPREF0650_RS03950

Miscellaneous
1. Carboxylic Acid Dissociation, EC 4.2.1.1
   Carbon dioxide + Water <-> proton + Bicarbonate  (cytoplasm)
   Genes: HMPREF0650_RS11575

Inositol phosphate metabolism
1. inositol 2 dehydrogenase, EC 1.1.1.18
   myo-inositol + Nicotinamide adenine dinucleotide -> 2-Inosose + proton + Nicotinamide adenine dinucleotide - reduced  (cytoplasm)
   Genes: HMPREF0650_RS06220 or HMPREF0650_RS06215

Unassigned
1. Oxaloacetate Decarboxylase, EC 1.1.1.38, 1.1.1.40, 4.1.1.-, 4.1.1.3
   proton + Oxaloacetate -> Carbon dioxide + Pyruvate  (cytoplasm)
   Genes: HMPREF0650_RS06590

Glyoxylate and dicarboxylate metabolism
1. Phosphoglycolate Phosphatase, EC 3.1.3.18
   2-phosphonatoglycolate(3-) + Water -> glycolate + hydrogenphosphate  (cytoplasm)
   Genes: HMPREF0650_RS07110 or HMPREF0650_RS01855 or HMPREF0650_RS03430

Oxidative phosphorylation
1. Inorganic Diphosphatase, EC 3.6.1.1
   Water + Diphosphate -> proton + 2 hydrogenphosphate  (cytoplasm)
2. Inorganic Triphosphatase, EC 3.6.1.25
   Water + triphosphate(5-) -> proton + hydrogenphosphate + Diphosphate  (cytoplasm)

Others
1. NADPH protein-disulfide oxidoreductase
   Nicotinamide adenine dinucleotide phosphate + Protein dithiol <-> proton + Nicotinamide adenine dinucleotide phosphate - reduced + Protein disulfide  (cytoplasm)
   Genes: HMPREF0650_RS10445
2. Peptide-methionine thioredoxin-disulfide S-oxidoreductase
   Water + Peptide-L-methionine + Oxidized thioredoxin <-> Peptide-L-methionine (R)-S-oxide + Reduced thioredoxin  (cytoplasm)
   Genes: HMPREF0650_RS06490

Lipoate metabolism
1. RE1944, EC 2.3.1.65
   ATP + Lipoate <-> lipoyl-AMP(1-) + Diphosphate  (cytoplasm)
   Genes: HMPREF0650_RS04165

ROS detoxification
1. hydrogen peroxide reductase (thioredoxin), EC 1.11.1.7
   Hydrogen peroxide + Reduced thioredoxin -> 2 Water + Oxidized thioredoxin  (cytoplasm)
   Genes: HMPREF0650_RS10705

Sulfur metabolism
1. Thioredoxin reductase (EC 1.8.1.9)
   proton + Nicotinamide adenine dinucleotide phosphate - reduced + Oxidized thioredoxin <-> Nicotinamide adenine dinucleotide phosphate + Reduced thioredoxin  (cytoplasm)
   Genes: HMPREF0650_RS06745